Cysteine Biosynthesis (SMP0398100)

Organism: Escherichia coli O111:H- str. 11128
Category: Metabolite Pathway / Metabolic

Description:
The pathway of cysteine biosynthesis is a two-step conversion starting from L-serine and yielding L-cysteine. L-serine biosynthesis is shown for context. L-cysteine can also be synthesized from sulfate derivatives. The process through L-serine involves a serine acetyltransferase that produces a O-acetylserine which reacts together with hydrogen sulfide through a cysteine synthase complex in order to produce L-cysteine and acetic acid. Hydrogen sulfide is produced from a sulfate. Sulfate reacts with sulfate adenylyltransferase to produce adenosine phosphosulfate. This compound in turn is phosphorylated through a adenylyl-sulfate kinase into a phosphoadenosine phosphosulfate which in turn reacts with a phosphoadenosine phosphosulfate reductase to produce a sulfite. The sulfite reacts with a sulfite reductase to produce the hydrogen sulfide. This pathway shows the second step of cysteine biosynthesis (at genetic level). Both cysteine synthase isozymes undergo the positive control by the cysteine-responsive transcription factor CysB. Only cysteine synthase A (CysK) forms a complex with serine acetyltransferase and it is the only cysteine synthase that is required for cell viability with cysteine-free medium. Cysteine synthases may also work as the sulfur scavenging systemfor sulfur starvation by taking sulfur off of L-cysteine.

References:
PMID 3017965, PMID 9278503, PMID 16738553, PMID 3518706, PMID 8706854, PMID 8905232, PMID 2997734, PMID 7610040, PMID 3309158, PMID 2108679, PMID 8041620, PMID 2188958, PMID 9205837, PMID 3062311, PMID 3290198, PMID 2550423, PMID 2670946, PMID 1316900